Ascorbate and aldarate metabolism in Clostridiales bacterium 1_7_47FAA
Subsystem of 457421.0 (lanl/friendlyNets), a genome-scale metabolic model of Clostridiales bacterium 1_7_47FAA. It holds 3 reactions and 4 genes.
The model file names no subsystems; reactions are grouped by the subsystem or pathway that their identifiers have in BiGG, VMH, KEGG or MetaCyc, so a group may be only a fragment of its pathway.

reaction | equation | compartment | EC | gene rule | PMID
galactarate hydro-lyase (5-dehydro-4-deoxy-D-glucarate-forming) | D-Mucic acid => 5-Dehydro-4-deoxy-D-glucarate + H2O | cytosol | 4.2.1.42 | EEQ56988.1 | -
D-glucarate hydro-lyase | D-Glucarate => 2-Dehydro-3-deoxy-D-glucarate + H2O | cytosol | 4.2.1.40 | EEQ62215.1 or EEQ58293.1 or EEQ62219.1 | -
D-Glucarate hydro-lyase | D-Glucarate => H2O + 5-Dehydro-4-deoxy-D-glucarate | cytosol | 4.2.1.40 | EEQ62215.1 or EEQ58293.1 or EEQ62219.1 | -

Genes: EEQ56988.1, EEQ62215.1, EEQ58293.1, EEQ62219.1